# D-Amino acid metabolism - Burkholderia pseudomallei NCTC 13179
KEGG pathway bpk00470
Organism: Burkholderia pseudomallei NCTC 13179 (Prokaryotes > Bacteria > Betaproteobacteria > Burkholderia)
Genes are placed on KEGG's reference pathway by orthology. The organism may not use every step.
Class: Metabolism > Metabolism of other amino acids

## Hydroxyproline degradation, trans-4-hydroxy-L-proline => 2-oxoglutarate (module M00948, complete in this genome)
Step 1: Hydroxyproline <=> cis-4-Hydroxy-D-proline (R03296, EC 5.1.1.8). Catalysed by 4-hydroxyproline epimerase: BBK_5544.
Step 2: cis-4-Hydroxy-D-proline => 1-Pyrroline-4-hydroxy-2-carboxylate. cis-4-Hydroxy-D-proline + Acceptor <=> 1-Pyrroline-4-hydroxy-2-carboxylate + Reduced acceptor (R11428, EC 1.5.99.-). Catalysed by D-hydroxyproline dehydrogenase subunit beta: BBK_5545; D-hydroxyproline dehydrogenase subunit alpha: BBK_5547; D-hydroxyproline dehydrogenase subunit gamma: BBK_5546.
Step 3: 1-Pyrroline-4-hydroxy-2-carboxylate => 2,5-Dioxopentanoate. 1-Pyrroline-4-hydroxy-2-carboxylate + H2O <=> 2,5-Dioxopentanoate + Ammonia (R02280, EC 3.5.4.22). Catalysed by 1-pyrroline-4-hydroxy-2-carboxylate deaminase: BBK_5543.
Step 4: 2,5-Dioxopentanoate => 2-Oxoglutarate. 2,5-Dioxopentanoate + NADP+ + H2O <=> 2-Oxoglutarate + NADPH + H+ (R00264, EC 1.2.1.26). Catalysed by 2,5-dioxopentanoate dehydrogenase: BBK_5541, BBK_5173.

## Further reactions
  D-Ornithine <=> 5-Amino-2-oxopentanoic acid. D-Ornithine + 2-Oxo acid <=> 5-Amino-2-oxopentanoic acid + D-Amino acid (R02459, EC 2.6.1.21). Catalysed by D-alanine transaminase: BBK_1054.
  D-Arginine <=> 5-Guanidino-2-oxopentanoate. D-Arginine + 2-Oxo acid <=> 5-Guanidino-2-oxopentanoate + D-Amino acid (R02924, EC 2.6.1.21). Catalysed by D-alanine transaminase: BBK_1054.
  L-Alanine <=> D-Alanine (R00401, EC 5.1.1.1). Catalysed by alanine racemase: alr (BBK_3777), alr (BBK_2785).
  D-Alanine <=> Pyruvate. D-Alanine + 2-Oxoglutarate <=> Pyruvate + D-Glutamate (R01148, EC 2.6.1.21). Catalysed by D-alanine transaminase: BBK_1054.
  D-Alanine => D-Alanyl-D-alanine. ATP + 2 D-Alanine <=> ADP + Orthophosphate + D-Alanyl-D-alanine (R01150, EC 6.3.2.4). Catalysed by D-alanine-D-alanine ligase: ddlB (BBK_1895).
  D-Alanine <=> Pyruvate. D-Amino acid + Pyruvate <=> 2-Oxo acid + D-Alanine (R01344, EC 2.6.1.21). Catalysed by D-alanine transaminase: BBK_1054.
  D-Glutamine => D-Glutamate. D-Glutamine + H2O <=> D-Glutamate + Ammonia (R01579, EC 3.5.1.2). Catalysed by glutaminase: glsA (BBK_3863).
  D-Glutamate => UDP-N-acetylmuramoyl-L-alanyl-D-glutamate. ATP + UDP-N-acetylmuramoyl-L-alanine + D-Glutamate <=> ADP + Orthophosphate + UDP-N-acetylmuramoyl-L-alanyl-D-glutamate (R02783, EC 6.3.2.9). Catalysed by UDP-N-acetylmuramoylalanine--D-glutamate ligase: murD (BBK_1891).
  L-Glutamate <=> D-Glutamate (R00260, EC 5.1.1.3). Catalysed by glutamate racemase: murI (BBK_5590).
  D-Serine <=> Pyruvate. D-Serine <=> Pyruvate + Ammonia (R00221, EC 4.3.1.18). Catalysed by D-serine dehydratase: dsdA (BBK_4883), BBK_857.
  D-Phenylalanine => Phenylpyruvate. D-Phenylalanine + H2O + Quinone <=> Phenylpyruvate + Ammonia + Hydroquinone (R01374, EC 1.4.5.1). Catalysed by D-amino-acid dehydrogenase: BBK_2449, BBK_5346.
  D-Phenylalanine <=> Phenylpyruvate. D-Phenylalanine + 2-Oxoglutarate <=> Phenylpyruvate + D-Glutamate (R01582, EC 2.6.1.21). Catalysed by D-alanine transaminase: BBK_1054.
  D-Cysteine => Pyruvate. D-Cysteine + H2O <=> Hydrogen sulfide + Ammonia + Pyruvate (R01874, EC 4.4.1.15). Catalysed by D-cysteine desulfhydrase: dcyD (BBK_2334), BBK_5920.
  LL-2,6-Diaminoheptanedioate <=> meso-2,6-Diaminoheptanedioate (R02735, EC 5.1.1.7). Catalysed by diaminopimelate epimerase: dapF (BBK_1259).
  meso-2,6-Diaminoheptanedioate => L-Lysine. meso-2,6-Diaminoheptanedioate <=> L-Lysine + CO2 (R00451, EC 4.1.1.20). Catalysed by diaminopimelate decarboxylase: BBK_976, lysA (BBK_1698), BBK_5513.
  D-Lysine => 6-Amino-2-oxohexanoate. D-Lysine + 2-Oxo acid <=> 6-Amino-2-oxohexanoate + D-Amino acid (R02851, EC 2.6.1.21). Catalysed by D-alanine transaminase: BBK_1054.

## Modules complete in this genome
  Hydroxyproline degradation, trans-4-hydroxy-L-proline => 2-oxoglutarate (M00948)
